AGORA2 Streptococcus mutans NFSM1: Citric acid cycle
Organism: Streptococcus mutans NFSM1
11 reactions and 13 genes.

1. aconitase (half-reaction A, Citrate hydro-lyase) (ACONTa), EC 4.2.1.3
   Citrate <-> cis-Aconitate + Water  (cytosol)
   Genes: unknown gene and (SMU68_RS04075 or WP_002285387.1)

2. aconitase (half-reaction B, Isocitrate hydro-lyase) (ACONTb), EC 4.2.1.3
   cis-Aconitate + Water <-> Isocitrate  (cytosol)
   Genes: unknown gene and (SMU68_RS04075 or WP_002285387.1)

3. isocitrate dehydrogenase NAD (ICDHx), EC 1.1.1.41
   Isocitrate + Nicotinamide adenine dinucleotide <-> 2-Oxoglutarate + Carbon dioxide + Nicotinamide adenine dinucleotide - reduced  (cytosol)

4. isocitrate dehydrogenase (NADP) (ICDHyr), EC 1.1.1.42
   Isocitrate + Nicotinamide adenine dinucleotide phosphate <-> 2-Oxoglutarate + Carbon dioxide + Nicotinamide adenine dinucleotide phosphate - reduced  (cytosol)

5. Citrate Lyase (CITL), EC 4.1.3.6
   Citrate -> Acetate + Oxaloacetate  (cytosol)
   Genes: SMU68_RS01995 or SMU68_RS02000 or SMU68_RS01990

6. Malate Dehydrogenase (MDH), EC 1.1.1.299, 1.1.1.37
   L-malate + Nicotinamide adenine dinucleotide <-> proton + Nicotinamide adenine dinucleotide - reduced + Oxaloacetate  (cytosol)
   Genes: I6L88_RS09515 [WP_002268218.1] or I6L88_RS09515 [WP_002268218.1]

7. ITP oxaloacetate carboxy lyase adding ITP phosphoenolpyruvate forming, irreversible (OAACLi)
   ITP(3-) + Oxaloacetate -> Carbon dioxide + IDP(3-) + Phosphoenolpyruvate  (cytosol)
   Genes: SMU68_RS01585 or coaC [WP_002262265.1]

8. Oxaloacetate synthase, reversible (OAASr), EC 2.3.3.1, 2.3.3.3, 4.1.3.7
   Citrate + Coenzyme A + proton <-> Acetyl-CoA + Water + Oxaloacetate  (cytosol)
   Genes: SMU68_RS04080 or (SMU68_RS01145 or WP_002285615.1)

9. phosphoenolpyruvate carboxykinase (PPCK), EC 4.1.1.49
   ATP + Oxaloacetate -> ADP + Carbon dioxide + Phosphoenolpyruvate  (cytosol)
   Genes: SMU68_RS01165

10. fumarate reductase (FRD3), EC 1.3.99.1
   2-Demethylmenaquinol 8 + Fumarate -> 2-Demethylmenaquinone 8 + Succinate  (cytosol)

11. malic enzyme (NAD) (ME1), EC 1.1.1.38
   L-malate + Nicotinamide adenine dinucleotide -> Carbon dioxide + Nicotinamide adenine dinucleotide - reduced + Pyruvate  (cytosol)
   Genes: SMU68_RS02530

Genes: SMU68_RS04075, WP_002285387.1, SMU68_RS01995, SMU68_RS02000, SMU68_RS01990, I6L88_RS09515, SMU68_RS02530, SMU68_RS01585, coaC, SMU68_RS04080, SMU68_RS01145, WP_002285615.1, SMU68_RS01165